One subsystem of Path2Models BMID000000141560, a genome-scale metabolic model of Bacillus anthracis (strain CDC 684 / NRRL 3495): 19 reactions and 22 genes.
The model assigns no subsystems; reactions are grouped by the KEGG pathway of their KEGG reaction, so a group may be only a fragment of its pathway. Arrows are two-way because the pipeline did not curate directions.

1. L-Glutamate:ammonia ligase (ADP-forming), EC 6.3.1.2
   H(+) + L-glutamine zwitterion + ADP + phosphate <=> NH4(+) + ATP + L-glutamate  (intracellular)
   Genes: BAMEG_0800 or BAMEG_1455 or BAMEG_4109

2. L-Glutamate:NADP+ oxidoreductase (transaminating), EC 1.4.1.13
   H(+) + 2-oxoglutarate + L-glutamine zwitterion + NADPH <=> NADP(+) + 2 L-glutamate  (intracellular)
   Genes: BAMEG_4075 or BAMEG_3027 or BAMEG_3081 or BAMEG_2345 or BAMEG_2836 or BAMEG_3425

3. L-glutamate:NAD+ oxidoreductase (transaminating), EC 1.4.1.14
   H(+) + NADH(2-) + 2-oxoglutarate + L-glutamine zwitterion <=> NAD(+) + 2 L-glutamate  (intracellular)
   Genes: BAMEG_4075 or BAMEG_3027 or BAMEG_3081 or BAMEG_2345 or BAMEG_2836 or BAMEG_3425

4. L-glutamate:NAD+ oxidoreductase (deaminating), EC 1.4.1.2, 1.4.1.3, 1.4.1.4
   H2O + NAD(+) + L-glutamate <=> H(+) + NADH(2-) + NH4(+) + 2-oxoglutarate  (intracellular)
   Genes: BAMEG_3081 or BAMEG_3027 or BAMEG_4075

5. L-Glutamate:NADP+ oxidoreductase (deaminating), EC 1.4.1.13, 1.4.1.2, 1.4.1.3, 1.4.1.4
   H2O + NADP(+) + L-glutamate <=> H(+) + NH4(+) + 2-oxoglutarate + NADPH  (intracellular)
   Genes: BAMEG_3027 or BAMEG_3081 or BAMEG_4075

6. Formamide amidohydrolase, EC 3.5.1.49
   formamide + H2O <=> NH4(+) + formate  (intracellular)
   Genes: BAMEG_4192

7. ammonia:NAD+ oxidoreductase, EC 1.7.1.10, 1.7.99.1
   2 H(+) + NADH(2-) + hydroxylamine <=> NH4(+) + H2O + NAD(+)  (intracellular)
   Genes: BAMEG_1130

8. NIRBD-RXN.c, EC 1.6.6.-, 1.7.1.4
   5 H(+) + 3 NADH(2-) + nitrite <=> NH4(+) + 2 H2O + 3 NAD(+)  (intracellular)
   Genes: BAMEG_2446 or BAMEG_2447 or BAMEG_3149

9. nitrite:NAD+ oxidoreductase, EC 1.17.3.2, 1.7.1.1, 1.7.1.2
   H(+) + NADH(2-) + nitrate <=> nitrite + H2O + NAD(+)  (intracellular)
   Genes: BAMEG_2463 or BAMEG_2464 or BAMEG_2465 or BAMEG_2466

10. nitrite:acceptor oxidoreductase, EC 1.7.99.4
   nitrite + H2O + an oxidized electron acceptor <=> nitrate + AH2  (intracellular)
   Genes: BAMEG_2463 or BAMEG_2464 or BAMEG_2465 or BAMEG_2466

11. nitrite:ferredoxin oxidoreductase, EC 1.7.7.2
   nitrite + 2 oxidized ferredoxin + H2O <=> 2 reduced ferredoxin + nitrate  (intracellular)
   Genes: BAMEG_2463 or BAMEG_2464 or BAMEG_2465 or BAMEG_2466

12. Ammonia:ferredoxin oxidoreductase, EC 1.7.7.1
   7 H(+) + nitrite + 6 reduced ferredoxin <=> NH4(+) + 6 oxidized ferredoxin + 2 H2O  (intracellular)
   Genes: BAMEG_3149 or BAMEG_2446 or BAMEG_2447

13. reduced ferredoxin:dinitrogen oxidoreductase (ATP-hydrolysing), EC 1.18.6.1
   8 H(+) + 8 reduced ferredoxin + 16 H2O + 16 ATP + dinitrogen <=> 2 NH4(+) + 8 oxidized ferredoxin + 16 ADP + 16 phosphate + H2  (intracellular)
   Genes: BAMEG_1036 or BAMEG_3200

14. Nitrite reductase (NAD(P)H), EC 1.7.1.4
   5 H(+) + nitrite + 3 NADPH <=> NH4(+) + 2 H2O + 3 NADP(+)  (intracellular)
   Genes: BAMEG_2446 or BAMEG_2447 or BAMEG_3149

15. nitrite:NADP+ oxidoreductase, EC 1.7.1.1, 1.7.1.2, 1.7.1.3
   H(+) + nitrate + NADPH <=> nitrite + H2O + NADP(+)  (intracellular)
   Genes: BAMEG_2463 or BAMEG_2464 or BAMEG_2465 or BAMEG_2466

16. ethylnitronate:oxygen 2-oxidoreductase (nitrite-forming), EC 1.13.12.16
   H(+) + nitrite + H2O + flavin mononucleotide + acetaldehyde <=> FMNH2 + nitroethane + dioxygen  (intracellular)
   Genes: BAMEG_3208

17. ammonia:ferricytochrome-c oxidoreductase, EC 1.7.2.2
   6 H(+) + nitrite + 6 ferrocytochrome c <=> NH4(+) + 2 H2O + 6 ferricytochrome c  (intracellular)
   Genes: BAMEG_2446 or BAMEG_2447 or BAMEG_3149

18. Reduced flavodoxin:dinitrogen oxidoreductase (ATP-hydrolysing), EC 1.19.6.1
   H2O + ATP + 6 a reduced flavodoxin + dinitrogen <=> 2 NH4(+) + 6 an oxidized flavodoxin + ADP + phosphate  (intracellular)
   Genes: BAMEG_1036 or BAMEG_3200

19. carbonate hydro-lyase (carbon-dioxide-forming), EC 1.6.5.4, 4.2.1.1
   H(+) + bicarbonate <=> CO(2) + H2O  (intracellular)
   Genes: BAMEG_5082

Genes: BAMEG_4075, BAMEG_3027, BAMEG_3081, BAMEG_2345, BAMEG_2836, BAMEG_3425, BAMEG_0800, BAMEG_1455, BAMEG_4109, BAMEG_4192, BAMEG_2463, BAMEG_2464, BAMEG_2465, BAMEG_2466, BAMEG_3208, BAMEG_1130, BAMEG_2446, BAMEG_2447, BAMEG_3149, BAMEG_5082, BAMEG_1036, BAMEG_3200

Subsystem: Nitrogen metabolism